Pathway: Arachidonic acid metabolism - Streptomyces sp. RLB1-33
KEGG pathway strl00590
Organism: Streptomyces sp. RLB1-33 (Prokaryotes > Bacteria > Actinomycetota > Streptomyces)
Genes are placed on KEGG's reference pathway by orthology. The organism may not use every step.
Class: Metabolism > Lipid metabolism

[Reactions]
  Prostaglandin E2 => Prostaglandin F2alpha. Prostaglandin F2alpha + NADP+ <=> Prostaglandin E2 + NADPH + H+ (R02581, EC 1.1.1.184, 1.1.1.189). Catalysed by carbonyl reductase 1: HEP84_49315.
